filtered-Reactions.tbl (DriesClose/Validation-PaRMMoSaHN): muropeptide degradation
Organism: an organism or community that the file does not name
12 reactions and 2 genes.

- H2O + Cys-Gly => Glycine + L-Cysteine in the cytosol. L-cysteinylglycine dipeptidase (EC 3.4.11.1, 3.4.1.1), encoded by EGBHEG_04960 or EGBHEG_25265.
- H2O + Carnosine <=> beta-Alanine + L-Histidine in the cytosol. Nalpha-(beta-alanyl)-L-histidine hydrolase (EC 3.4.13.18), encoded by EGBHEG_25265.
- H2O + Homocarnosine <=> L-Histidine + GABA in the cytosol. alpha-Aminobutyryl histidine hydrolase (EC 3.4.13.18), encoded by EGBHEG_25265.
- H2O + L-alanine-L-glutamate <=> L-Glutamate + L-Alanine in the cytosol. L-alanyl-gamma-L-glutamate peptidase (EC 3.4.13.18), encoded by EGBHEG_25265.
- H2O + ala-L-asp-L => L-Aspartate + L-Alanine in the cytosol. aminopeptidase (EC 3.4.13.18), encoded by EGBHEG_25265.
- H2O + Gly-Met => L-Methionine + Glycine in the cytosol. aminopeptidase (EC 3.4.13.18), encoded by EGBHEG_25265.
- H2O + gly-asp-L => L-Aspartate + Glycine in the cytosol. aminopeptidase (EC 3.4.13.18), encoded by EGBHEG_25265.
- H2O + Ala-Gln => L-Glutamine + L-Alanine in the cytosol. aminopeptidase (EC 3.4.13.18), encoded by EGBHEG_25265.
- H2O + L-alanylglycine => L-Alanine + Glycine in the cytosol. aminopeptidase (EC 3.4.13.18), encoded by EGBHEG_25265.
- H2O + Ala-His => L-Alanine + L-Histidine in the cytosol. aminopeptidase (EC 3.4.13.18), encoded by EGBHEG_25265.
- H2O + Ala-Leu => L-Alanine + L-Leucine in the cytosol. aminopeptidase (EC 3.4.13.18), encoded by EGBHEG_25265.
- H2O + Gly-Gln => L-Glutamine + Glycine in the cytosol. aminopeptidase (EC 3.4.13.18), encoded by EGBHEG_25265.

Genes: EGBHEG_04960, EGBHEG_25265